One subsystem of 2022527.0 (lanl/friendlyNets), a genome-scale metabolic model of Prevotella sp. 885: 67 reactions and 46 genes.
The model file names no subsystems; reactions are grouped by the subsystem or pathway that their identifiers have in BiGG, VMH, KEGG or MetaCyc, so a group may be only a fragment of its pathway.

1. Transport of dicarboxylates, extracellular, EC 2.A.56.-.-
   H+ [extracellular space] + Fumarate [extracellular space] <-> Fumarate [cytosol] + H+ [cytosol]
   Genes: WP_094881429.1

2. hydrogenase (ubiquinone-8: 2 protons) (periplasm), EC 1.18.99.1
   H2 [cytosol] + Ubiquinone-8 [cytosol] + 2 H+ [cytosol] -> Ubiquinol-8 [cytosol] + 2 H+ [extracellular space]
   Genes: WP_094880662.1

3. Transport of succinate, extracellular, EC 2.A.56.-.-
   Succinate [extracellular space] + H+ [extracellular space] <-> Succinate [cytosol] + H+ [cytosol]
   Genes: WP_094881429.1

4. Lead (Pb+2) ABC transporter
   Pb [cytosol] + H2O [cytosol] + ATP [cytosol] -> Pb [extracellular space] + ADP [cytosol] + Phosphate [cytosol] + H+ [cytosol]
   Genes: WP_094881806.1 or WP_094881782.1

5. phosphate ABC transporter permease protein
   PPi [cytosol] + H+ [cytosol] -> PPi [extracellular space] + H+ [extracellular space]
   Genes: WP_094880061.1

6. Cadmium-translocating P-type ATPase, EC 3.6.3.3, 3.6.3.46, 3.A.3.-.-
   Cd2+ [cytosol] + H2O [cytosol] + ATP [cytosol] -> Cd2+ [extracellular space] + ADP [cytosol] + Phosphate [cytosol] + H+ [cytosol]
   Genes: WP_094881806.1 or WP_094881782.1

7. Cob(1)alamin transport via ABC system (periplasm), EC 3.6.3.33
   Cbl [extracellular space] + H2O [cytosol] + ATP [cytosol] -> Cbl [cytosol] + ADP [cytosol] + Phosphate [cytosol] + H+ [cytosol]
   Genes: WP_094881511.1 or WP_094880069.1 or WP_094881489.1

8. Na+/glutamate symport
   L-Glutamate [extracellular space] + Na+ [extracellular space] <-> Na+ [cytosol] + L-Glutamate [cytosol]
   Genes: WP_094881283.1

9. GLUt2
   L-Glutamate [extracellular space] + H+ [extracellular space] <-> L-Glutamate [cytosol] + H+ [cytosol]
   Genes: WP_094881283.1

10. chromate transport out via proton antiport, EC 2.A.51.-.-
   chromate [cytosol] + H+ [extracellular space] <-> chromate [extracellular space] + H+ [cytosol]
   Genes: WP_094880081.1 or WP_094881426.1 or WP_094879638.1 or WP_094881425.1

11. potassium irreversible transport via proton symporter, EC 2.A.37.-.-
   K+ [extracellular space] + H+ [extracellular space] <-> K+ [cytosol] + H+ [cytosol]
   Genes: WP_094880383.1 or WP_094881687.1 or WP_094880384.1

12. phosphate-transporting ATPase, EC 3.6.3.27, 3.A.1.7.-, 7.3.2.1
   Phosphate [extracellular space] + H2O [cytosol] + ATP [cytosol] -> ADP [cytosol] + 2 Phosphate [cytosol] + H+ [cytosol]
   Genes: WP_094879847.1 or WP_094881713.1 or WP_094881712.1

13. cytochrome oxidase bo3 (ubiquinol-8: 2.5 protons)
   0.5 O2 [cytosol] + 2.5 H+ [cytosol] + Ubiquinol-8 [cytosol] -> H2O [cytosol] + 2.5 H+ [extracellular space] + Ubiquinone-8 [cytosol]
   Genes: WP_094881761.1 or (WP_094880661.1 and WP_094880662.1)

14. Aspartate-H+ symport
   L-Aspartate [extracellular space] + H+ [extracellular space] <-> L-Aspartate [cytosol] + H+ [cytosol]
   Genes: WP_094881283.1

15. Xanthine ion-coupled transport, EC 2.A.40.-.-
   XAN [extracellular space] + H+ [extracellular space] <-> XAN [cytosol] + H+ [cytosol]
   Genes: WP_094879590.1

16. NADH dehydrogenase (ubiquinone-8 & 3.5 protons), EC 1.6.5.3
   NADH [cytosol] + 4.5 H+ [cytosol] + Ubiquinone-8 [cytosol] <-> NAD [cytosol] + 3.5 H+ [extracellular space] + Ubiquinol-8 [cytosol]
   Genes: WP_094880290.1 and WP_094880284.1 and WP_094880292.1 and WP_094880289.1 and WP_094880290.1 and WP_094880291.1 and WP_094880287.1 and WP_094880286.1 and WP_094880283.1 and WP_094880288.1 and WP_094880285.1

17. D-galactose transport in via proton symport
   Galactose [extracellular space] + H+ [extracellular space] <-> H+ [cytosol] + Galactose [cytosol]
   Genes: WP_094879730.1

18. iron (II) transport via diffusion (extracellular to periplasm)
   Fe2+ [cytosol] <-> Fe2+ [extracellular space]
   Genes: WP_094880028.1

19. Inorganic phosphate transporter, EC 2.A.20.-.-
   Phosphate [cytosol] + H+ [cytosol] -> Phosphate [extracellular space] + H+ [extracellular space]
   Genes: WP_094880061.1

20. Proton sodium antiport
   H+ [cytosol] + Na+ [extracellular space] <-> H+ [extracellular space] + Na+ [cytosol]
   Genes: WP_094880381.1 or WP_094879860.1 or WP_094879129.1 or WP_094881086.1 or WP_094879665.1 or WP_094879129.1 or WP_094881086.1 or WP_094879665.1

21. Mercury (Hg+2) ABC transporter (periplasm)
   Hg2+ [cytosol] + H2O [cytosol] + ATP [cytosol] -> Hg2+ [extracellular space] + ADP [cytosol] + Phosphate [cytosol] + H+ [cytosol]
   Genes: WP_094881806.1 or WP_094881782.1

22. D-malate transport in via proton symport
   D-Malate [extracellular space] + H+ [extracellular space] <-> D-Malate [cytosol] + H+ [cytosol]
   Genes: WP_094881429.1

23. cytochrome oxidase bd (menaquinol-8: 2 protons) (periplasm)
   0.5 O2 [cytosol] + 2 H+ [cytosol] + Menaquinol 8 [cytosol] -> H2O [cytosol] + 2 H+ [extracellular space] + Menaquinone 8 [cytosol]
   Genes: WP_094880662.1 or WP_094881761.1 or WP_094880661.1

24. L-fucose transport via proton symport
   L-Fucose [extracellular space] + H+ [extracellular space] <-> H+ [cytosol] + L-Fucose [cytosol]
   Genes: WP_094880110.1 or WP_094881493.1

25. sulfate transport in via proton symport, EC 2.A.53.-.-
   Sulfate [extracellular space] + H+ [extracellular space] <-> Sulfate [cytosol] + H+ [cytosol]
   Genes: WP_094880787.1

26. potassium transport out via proton antiport, EC 2.A.37.-.-
   H+ [extracellular space] + K+ [cytosol] <-> H+ [cytosol] + K+ [extracellular space]
   Genes: WP_141241260.1

27. Vitamin ABC transport
   Vitamin B12 [extracellular space] + H2O [cytosol] + ATP [cytosol] -> Vitamin B12 [cytosol] + ADP [cytosol] + Phosphate [cytosol] + H+ [cytosol]
   Genes: WP_094881511.1 or WP_094880069.1 or WP_094881489.1

28. Uracil permease, EC 2.A.40.-.-
   Uracil [extracellular space] + H+ [extracellular space] <-> H+ [cytosol] + Uracil [cytosol]
   Genes: WP_094879275.1

29. L-lysine transport out via proton antiport reversible
   L-Lysine [cytosol] + H+ [extracellular space] <-> L-Lysine [extracellular space] + H+ [cytosol]
   Genes: WP_094880983.1

30. Adenosylcobalamin transport via ABC system (periplasm), EC 3.6.3.33
   Calomide [extracellular space] + H2O [cytosol] + ATP [cytosol] -> ADP [cytosol] + Phosphate [cytosol] + H+ [cytosol] + Calomide [cytosol]
   Genes: WP_094881489.1 or WP_094881511.1 or WP_094880069.1

31. H2Ot5
   H2O [cytosol] -> H2O [extracellular space]

32. Mg2+-importing ATPase, EC 3.6.3.2, 7.2.2.m
   Mg [extracellular space] + H2O [cytosol] + ATP [cytosol] -> Mg [cytosol] + ADP [cytosol] + Phosphate [cytosol] + H+ [cytosol]

33. ATP phosphohydrolase (ferric-ion-transporting), EC 3.6.3.30, 7.2.2.e
   fe3 [extracellular space] + H2O [cytosol] + ATP [cytosol] -> fe3 [cytosol] + ADP [cytosol] + Phosphate [cytosol] + H+ [cytosol]

34. O2 transport via diffusion
   O2 [extracellular space] <-> O2 [cytosol]

35. CO2 transporter via diffusion
   CO2 [extracellular space] <-> CO2 [cytosol]

36. CoA transporter
   CoA [extracellular space] -> CoA [cytosol]

37. Transport of putrescine, extracellular
   H+ [extracellular space] + Putrescine [extracellular space] -> H+ [cytosol] + Putrescine [cytosol]

38. calcium transport in/out via proton antiporter, EC 2.A.19.-.-
   Ca2+ [extracellular space] + H+ [cytosol] -> Ca2+ [cytosol] + H+ [extracellular space]

39. Trimetaphosphate transport in via proton symport
   H+ [extracellular space] + Thiamine phosphate [extracellular space] -> H+ [cytosol] + Thiamine phosphate [cytosol]

40. NMN permease (periplasm)
   Nicotinamide ribonucleotide [extracellular space] -> Nicotinamide ribonucleotide [cytosol]

41. Fatty acid (dodecanoate) transport via facilitated irreversible diffusion (extracellular to periplasm)
   ddca [extracellular space] -> ddca [cytosol]

42. Transport of 7,8-diaminononanoate, extracellular
   7-8-Diaminononanoate [cytosol] + H+ [cytosol] -> H+ [extracellular space] + 7-8-Diaminononanoate [extracellular space]

43. S-adenosylmethionine permease SAM3
   S-Adenosyl-L-methionine [extracellular space] + H+ [extracellular space] -> S-Adenosyl-L-methionine [cytosol] + H+ [cytosol]

44. spermidine transport via ABC system, EC 3.6.3.31
   H2O [cytosol] + ATP [cytosol] + Spermidine [extracellular space] -> ADP [cytosol] + Phosphate [cytosol] + H+ [cytosol] + Spermidine [cytosol]

45. ARGt2
   L-Arginine [extracellular space] + H+ [extracellular space] -> L-Arginine [cytosol] + H+ [cytosol]

46. Heme transport via ABC system
   H2O [cytosol] + ATP [cytosol] + Heme [extracellular space] -> ADP [cytosol] + Phosphate [cytosol] + Heme [cytosol] + H+ [cytosol]

47. ZN2t4
   Zn2+ [extracellular space] + H+ [cytosol] + K+ [cytosol] -> Zn2+ [cytosol] + H+ [extracellular space] + K+ [extracellular space]

48. L-tryptophan transport in via proton symport, EC 2.A.3.1.-
   L-Tryptophan [extracellular space] + H+ [extracellular space] -> L-Tryptophan [cytosol] + H+ [cytosol]

49. NADP transporter
   NADP [extracellular space] -> NADP [cytosol]

50. Tetradecanoate transport via proton symport
   H+ [extracellular space] + Myristic acid [extracellular space] -> H+ [cytosol] + Myristic acid [cytosol]

51. manganese transport in via proton symport, EC 2.A.55.-.-
   Mn2+ [extracellular space] + H+ [extracellular space] -> Mn2+ [cytosol] + H+ [cytosol]

52. cobalt (Co+2) transport via diffusion (extracellular to periplasm)
   Co2+ [extracellular space] -> Co2+ [cytosol]

53. oligopeptide-transporting ATPase, EC 3.6.3.23, 3.A.1.5.-
   H2O [cytosol] + ATP [cytosol] + Ala-Leu [extracellular space] -> ADP [cytosol] + Phosphate [cytosol] + H+ [cytosol] + Ala-Leu [cytosol]

54. Transport of 8-amino-7-oxononanoate, extracellular
   H+ [extracellular space] + 8-Amino-7-oxononanoate [extracellular space] -> H+ [cytosol] + 8-Amino-7-oxononanoate [cytosol]

55. Dipeptide transport via ABC system (gly-pro-L), EC 3.A.1.5.-
   H2O [cytosol] + ATP [cytosol] + gly-pro-L [extracellular space] -> ADP [cytosol] + Phosphate [cytosol] + H+ [cytosol] + gly-pro-L [cytosol]

56. maltohexaose transport via ABC system (periplasm)
   H2O [cytosol] + ATP [cytosol] + Maltohexaose [extracellular space] -> ADP [cytosol] + Phosphate [cytosol] + H+ [cytosol] + Maltohexaose [cytosol]

57. folate transport via proton simport
   H+ [extracellular space] + Folate [extracellular space] -> H+ [cytosol] + Folate [cytosol]

58. oligopeptide-transporting ATPase, EC 3.6.3.23, 3.A.1.5.-
   H2O [cytosol] + ATP [cytosol] + Ala-His [extracellular space] -> ADP [cytosol] + Phosphate [cytosol] + H+ [cytosol] + Ala-His [cytosol]

59. 1,2 diacylglycerol transport via flipping (periplasm to cytoplasm, n-C18:0)
   1,2-Diacyl-sn-glycerol dioctadecanoyl [extracellular space] -> 1,2-Diacyl-sn-glycerol dioctadecanoyl [cytosol]

60. Reduced glutathione via ABC system (periplasm), EC 7.4.2.i
   H2O [cytosol] + ATP [cytosol] + GSH [extracellular space] -> ADP [cytosol] + Phosphate [cytosol] + GSH [cytosol] + H+ [cytosol]

61. D-alanyl-D-alanine (DalaDala) transport via ABC system (periplasm), EC 3.6.3.23
   H2O [cytosol] + ATP [cytosol] + Ala-Ala [extracellular space] -> ADP [cytosol] + Phosphate [cytosol] + H+ [cytosol] + Ala-Ala [cytosol]

62. magnesium (Mg+2) transport in/out via proton antiport (periplasm)
   2 H+ [cytosol] + Mg [extracellular space] -> 2 H+ [extracellular space] + Mg [cytosol]

63. TRANS-RXNBWI-115525
   H+ [cytosol] + fe3 [extracellular space] -> H+ [extracellular space] + fe3 [cytosol]

64. Copper transport via ABC system
   Cu2+ [extracellular space] + H2O [cytosol] + ATP [cytosol] -> Cu2+ [cytosol] + ADP [cytosol] + Phosphate [cytosol] + H+ [cytosol]
   Genes: WP_094881806.1 or WP_094881782.1

65. Copper-transporting ATPase, EC 3.6.3.-, 3.6.3.4, 3.A.3.-.-
   H2O [cytosol] + ATP [cytosol] + Cu2+ [cytosol] -> ADP [cytosol] + Phosphate [cytosol] + Cu2+ [extracellular space] + H+ [cytosol]
   Genes: WP_094881806.1 or WP_094881782.1

66. chloride (Cl-1) transport via diffusion (extracellular to periplasm)
   Cl- [cytosol] <-> Cl- [extracellular space]
   Genes: WP_094880891.1 or WP_094880891.1

67. Chloride/proton antiport
   H+ [cytosol] + 2 Cl- [extracellular space] -> H+ [extracellular space] + 2 Cl- [cytosol]

Genes: WP_094881429.1, WP_094880662.1, WP_094881806.1, WP_094881782.1, WP_094880061.1, WP_094881511.1, WP_094880069.1, WP_094881489.1, WP_094881283.1, WP_094880081.1, WP_094881426.1, WP_094879638.1, WP_094881425.1, WP_094880383.1, WP_094881687.1, WP_094880384.1, WP_094879847.1, WP_094881713.1, WP_094881712.1, WP_094881761.1, WP_094880661.1, WP_094879590.1, WP_094880290.1, WP_094880284.1, WP_094880292.1, WP_094880289.1, WP_094880291.1, WP_094880287.1, WP_094880286.1, WP_094880283.1, WP_094880288.1, WP_094880285.1, WP_094879730.1, WP_094880028.1, WP_094880381.1, WP_094879860.1, WP_094879129.1, WP_094881086.1, WP_094879665.1, WP_094880891.1, WP_094880110.1, WP_094881493.1, WP_094880787.1, WP_141241260.1, WP_094879275.1, WP_094880983.1

Subsystem: Transport